Biotin metabolism - Brucella abortus S19
KEGG pathway bmc00780
Organism: Brucella abortus S19 (Prokaryotes > Bacteria > Alphaproteobacteria > Brucella)
Projected from a reference pathway through KEGG orthologs, so not all of it need apply to this organism.
Class: Metabolism > Metabolism of cofactors and vitamins

[Biotin biosynthesis, pimeloyl-ACP/CoA => biotin (module M00123, complete in this genome)]
Step 1: Pimeloyl-[acyl-carrier protein] => 8-Amino-7-oxononanoate. Pimeloyl-[acyl-carrier protein] + L-Alanine <=> 8-Amino-7-oxononanoate + Acyl-carrier protein + CO2 (R10124, EC 2.3.1.47). Catalysed by 8-amino-7-oxononanoate synthase: BAbS19_II06930.
Step 2: New starting compound: Pimeloyl-CoA => 8-Amino-7-oxononanoate. Pimeloyl-CoA + L-Alanine <=> 8-Amino-7-oxononanoate + CoA + CO2 (R03210, EC 2.3.1.47). Catalysed by 8-amino-7-oxononanoate synthase: BAbS19_II06930.
Step 3: 8-Amino-7-oxononanoate => 7,8-Diaminononanoate. S-Adenosyl-L-methionine + 8-Amino-7-oxononanoate <=> S-Adenosyl-4-methylthio-2-oxobutanoate + 7,8-Diaminononanoate (R03231, EC 2.6.1.62). Catalysed by adenosylmethionine---8-amino-7-oxononanoate aminotransferase: BAbS19_II06950.
Step 4: 7,8-Diaminononanoate => Dethiobiotin. ATP + 7,8-Diaminononanoate + CO2 <=> ADP + Orthophosphate + Dethiobiotin (R03182, EC 6.3.3.3). Catalysed by dethiobiotin synthetase: BAbS19_II06940.
Step 5: Dethiobiotin => Biotin. Dethiobiotin + Sulfur donor + 2 S-Adenosyl-L-methionine + 2 e- + 2 H+ <=> Biotin + 2 L-Methionine + 2 5'-Deoxyadenosine (R01078, EC 2.8.1.6). Catalysed by biotin synthase: BAbS19_II06920.

[Pimeloyl-ACP biosynthesis, BioC-BioH pathway, malonyl-ACP => pimeloyl-ACP (module M00572, partly present)]
Step 1: Malonyl-[acyl-carrier protein] => Malonyl-[acp] methyl ester. Reaction R09543. No gene is listed for this step.
Step 2: Malonyl-[acp] methyl ester => 3-Ketoglutaryl-[acp] methyl ester. Malonyl-[acp] methyl ester + Malonyl-[acyl-carrier protein] <=> 3-Ketoglutaryl-[acp] methyl ester + CO2 + Acyl-carrier protein (R10115, EC 2.3.1.179, 2.3.1.41). Catalysed by 3-oxoacyl-[acyl-carrier-protein] synthase I: BAbS19_I20340; 3-oxoacyl-[acyl-carrier-protein] synthase II: BAbS19_I04490, BAbS19_I08130, BAbS19_I08140.
Step 3: 3-Ketoglutaryl-[acp] methyl ester => 3-Hydroxyglutaryl-[acp] methyl ester. 3-Ketoglutaryl-[acp] methyl ester + NADPH + H+ <=> 3-Hydroxyglutaryl-[acp] methyl ester + NADP+ (R10116, EC 1.1.1.100). Catalysed by 3-oxoacyl-[acyl-carrier protein] reductase: BAbS19_I04470, BAbS19_II00280, BAbS19_II04360, BAbS19_II07650, BAbS19_II09040.
Step 4: 3-Hydroxyglutaryl-[acp] methyl ester => Enoylglutaryl-[acp] methyl ester. 3-Hydroxyglutaryl-[acp] methyl ester <=> Enoylglutaryl-[acp] methyl ester + H2O (R10117, EC 4.2.1.59). Catalysed by 3-hydroxyacyl-[acyl-carrier-protein] dehydratase: BAbS19_I10920.
Step 5: Enoylglutaryl-[acp] methyl ester => Glutaryl-[acp] methyl ester. Enoylglutaryl-[acp] methyl ester + NADPH + H+ <=> Glutaryl-[acp] methyl ester + NADP+ (R10118, EC 1.3.1.10). Catalysed by enoyl-[acyl-carrier protein] reductase I: BAbS19_I04130, BAbS19_I20330.
Step 6: Glutaryl-[acp] methyl ester => 3-Ketopimeloyl-[acp] methyl ester. Glutaryl-[acp] methyl ester + Malonyl-[acyl-carrier protein] <=> 3-Ketopimeloyl-[acp] methyl ester + CO2 + Acyl-carrier protein (R10119, EC 2.3.1.179, 2.3.1.41). Catalysed by 3-oxoacyl-[acyl-carrier-protein] synthase I: BAbS19_I20340; 3-oxoacyl-[acyl-carrier-protein] synthase II: BAbS19_I04490, BAbS19_I08130, BAbS19_I08140.
Step 7: 3-Ketopimeloyl-[acp] methyl ester => 3-Hydroxypimeloyl-[acp] methyl ester. 3-Ketopimeloyl-[acp] methyl ester + NADPH + H+ <=> 3-Hydroxypimeloyl-[acp] methyl ester + NADP+ (R10120, EC 1.1.1.100). Catalysed by 3-oxoacyl-[acyl-carrier protein] reductase: BAbS19_I04470, BAbS19_II00280, BAbS19_II04360, BAbS19_II07650, BAbS19_II09040.
Step 8: 3-Hydroxypimeloyl-[acp] methyl ester => Enoylpimeloyl-[acp] methyl ester. 3-Hydroxypimeloyl-[acp] methyl ester <=> Enoylpimeloyl-[acp] methyl ester + H2O (R10121, EC 4.2.1.59). Catalysed by 3-hydroxyacyl-[acyl-carrier-protein] dehydratase: BAbS19_I10920.
Step 9: Enoylpimeloyl-[acp] methyl ester => Pimeloyl-[acyl-carrier protein] methyl ester. Enoylpimeloyl-[acp] methyl ester + NADPH + H+ <=> Pimeloyl-[acyl-carrier protein] methyl ester + NADP+ (R10122, EC 1.3.1.10). Catalysed by enoyl-[acyl-carrier protein] reductase I: BAbS19_I04130, BAbS19_I20330.
Step 10: Pimeloyl-[acyl-carrier protein] methyl ester => Pimeloyl-[acyl-carrier protein]. Reaction R09725. No gene is listed for this step.

[Further reactions]
- 8-Amino-7-(carboxyamino)nonanoate => Dethiobiotin. 8-Amino-7-(carboxyamino)nonanoate + ATP <=> Dethiobiotin + ADP + Orthophosphate (R12934, EC 6.3.3.3). Catalysed by dethiobiotin synthetase: BAbS19_II06940.
- Biotin => Biotinyl-5'-AMP. ATP + Biotin <=> Diphosphate + Biotinyl-5'-AMP (R01074, EC 6.3.4.15). Catalysed by BirA family transcriptional regulator, biotin operon repressor / biotin---[acetyl-CoA-carboxylase] ligase: BAbS19_I07800.
- Biotinyl-5'-AMP => Holo-[carboxylase]. Biotinyl-5'-AMP + Apo-[carboxylase] <=> AMP + Holo-[carboxylase] (R05145, EC 6.3.4.15). Catalysed by BirA family transcriptional regulator, biotin operon repressor / biotin---[acetyl-CoA-carboxylase] ligase: BAbS19_I07800.

[Modules complete in this genome]
- Biotin biosynthesis, pimeloyl-ACP/CoA => biotin (M00123)
